A KEGG organism pathway
Organism: Brucella melitensis M5-90 (Prokaryotes > Bacteria > Alphaproteobacteria > Brucella)
Projected from a reference pathway through KEGG orthologs, so not all of it need apply to this organism.

## Reactions
- Phenol => 4-Hydroxybenzoate. 4-Hydroxybenzoate <=> Phenol + CO2 (R01238, EC 4.1.1.61). Catalysed by flavin prenyltransferase: BM590_B0287.
- Crotonoyl-CoA => (S)-3-Hydroxybutanoyl-CoA. (S)-3-Hydroxybutanoyl-CoA <=> Crotonoyl-CoA + H2O (R03026, EC 4.2.1.17). Catalysed by enoyl-CoA hydratase: BM590_A2172, BM590_B0216, BM590_B1077.
- Benzamide => Benzoate. Benzamide + H2O <=> Benzoate + Ammonia (R05590, EC 3.5.1.4). Catalysed by amidase: BM590_B0099, BM590_B1059.

Name of this pathway: Aminobenzoate degradation - Brucella melitensis M5-90
KEGG pathway bmg00627
Class: Metabolism > Xenobiotics biodegradation and metabolism
